A KEGG organism pathway
Organism: Sphingopyxis sp. USTB-05 (Prokaryotes > Bacteria > Alphaproteobacteria > Sphingopyxis)
Projected from a reference pathway through KEGG orthologs, so not all of it need apply to this organism.
Only part of this genome's gene assignments is listed here.

Reaction sequence 1:
1) D-Fructose 6-phosphate => D-Glucosamine 6-phosphate. L-Glutamine + D-Fructose 6-phosphate <=> L-Glutamate + D-Glucosamine 6-phosphate (R00768, EC 2.6.1.16). Catalysed by glutamine---fructose-6-phosphate transaminase (isomerizing): glmS (KEC45_09695), KEC45_12645.
2) D-Glucosamine 6-phosphate <=> alpha-D-Glucosamine 1-phosphate. alpha-D-Glucosamine 1-phosphate <=> D-Glucosamine 6-phosphate (R02060, EC 5.4.2.10). Catalysed by phosphoglucosamine mutase: glmM (KEC45_09860).
3) alpha-D-Glucosamine 1-phosphate => N-Acetyl-alpha-D-glucosamine 1-phosphate. Acetyl-CoA + alpha-D-Glucosamine 1-phosphate <=> CoA + N-Acetyl-alpha-D-glucosamine 1-phosphate (R05332, EC 2.3.1.157). Catalysed by bifunctional UDP-N-acetylglucosamine pyrophosphorylase / glucosamine-1-phosphate N-acetyltransferase: glmU (KEC45_09725).
4) N-Acetyl-alpha-D-glucosamine 1-phosphate => UDP-N-acetyl-alpha-D-glucosamine. UTP + N-Acetyl-alpha-D-glucosamine 1-phosphate <=> Diphosphate + UDP-N-acetyl-alpha-D-glucosamine (R00416, EC 2.7.7.23). Catalysed by bifunctional UDP-N-acetylglucosamine pyrophosphorylase / glucosamine-1-phosphate N-acetyltransferase: glmU.
5) UDP-N-acetyl-alpha-D-glucosamine => UDP-N-acetyl-3-(1-carboxyvinyl)-D-glucosamine. Phosphoenolpyruvate + UDP-N-acetyl-alpha-D-glucosamine <=> UDP-N-acetyl-3-(1-carboxyvinyl)-D-glucosamine + Orthophosphate (R00660, EC 2.5.1.7). Catalysed by UDP-N-acetylglucosamine 1-carboxyvinyltransferase: murA (KEC45_03145).
6) UDP-N-acetyl-3-(1-carboxyvinyl)-D-glucosamine => UDP-N-acetylmuramate. UDP-N-acetylmuramate + NAD+ <=> UDP-N-acetyl-3-(1-carboxyvinyl)-D-glucosamine + NADH + H+ (R03191, EC 1.3.1.98). Catalysed by UDP-N-acetylmuramate dehydrogenase: murB (KEC45_12775). Alternatively: UDP-N-acetylmuramate + NADP+ <=> UDP-N-acetyl-3-(1-carboxyvinyl)-D-glucosamine + NADPH + H+ (R03192, EC 1.3.1.98). Catalysed by UDP-N-acetylmuramate dehydrogenase: murB.

Reaction sequence 2:
1) alpha-D-Galactose => alpha-D-Galactose 1-phosphate. ATP + alpha-D-Galactose <=> ADP + alpha-D-Galactose 1-phosphate (R01092, EC 2.7.1.6). Catalysed by galactokinase: galK (KEC45_00070), galK (KEC45_17740).
2) alpha-D-Galactose 1-phosphate <=> UDP-alpha-D-galactose. UDP-glucose + alpha-D-Galactose 1-phosphate <=> D-Glucose 1-phosphate + UDP-alpha-D-galactose (R00955, EC 2.7.7.12). Catalysed by UDPglucose--hexose-1-phosphate uridylyltransferase: KEC45_00065, KEC45_17735.

Reaction sequence 3:
1) UDP-glucose => UDP-glucuronate. UDP-glucose + H2O + 2 NAD+ <=> UDP-glucuronate + 2 NADH + 2 H+ (R00286, EC 1.1.1.22). Catalysed by UDPglucose 6-dehydrogenase: KEC45_07390, KEC45_13995.
2) UDP-glucuronate <=> UDP-D-galacturonate (R01385, EC 5.1.3.6). Catalysed by UDP-glucuronate 4-epimerase: KEC45_07300, KEC45_14000.

Reaction sequence 4 (genes listed for only part of it):
1) alpha-D-Glucose => alpha-D-Glucose 6-phosphate. ATP + alpha-D-Glucose <=> ADP + alpha-D-Glucose 6-phosphate (R01786, EC 2.7.1.2). Catalysed by glucokinase: KEC45_08040.
2) alpha-D-Glucose 6-phosphate <=> D-Glucose 1-phosphate. Reaction R00959.
3) D-Glucose 1-phosphate <=> UDP-glucose. UTP + D-Glucose 1-phosphate <=> Diphosphate + UDP-glucose (R00289, EC 2.7.7.9). Catalysed by UTP--glucose-1-phosphate uridylyltransferase: galU (KEC45_00915), galU (KEC45_13980).

Reaction sequence 5 (genes listed for only part of it):
1) 1,6-Anhydro-N-acetyl-beta-muramate => N-Acetylmuramic acid 6-phosphate. Reaction R12755.
2) N-Acetylmuramic acid 6-phosphate => N-Acetylmuramate. Reaction R11785.
3) N-Acetylmuramate => N-Acetylmuramic acid alpha-1-phosphate. N-Acetylmuramate + ATP <=> N-Acetylmuramic acid alpha-1-phosphate + ADP (R11024, EC 2.7.1.221). Catalysed by N-acetylmuramate 1-kinase: KEC45_16335.
4) N-Acetylmuramic acid alpha-1-phosphate => UDP-N-acetylmuramate. N-Acetylmuramic acid alpha-1-phosphate + UTP <=> UDP-N-acetylmuramate + Diphosphate (R11025, EC 2.7.7.99). Catalysed by N-acetyl-alpha-D-muramate 1-phosphate uridylyltransferase: KEC45_16330.

Further reactions:
* D-Fructose 6-phosphate <=> D-Mannose 6-phosphate. D-Mannose 6-phosphate <=> D-Fructose 6-phosphate (R00772, EC 5.3.1.8). Catalysed by mannose-6-phosphate isomerase: KEC45_02200.
* UDP-glucose <=> UDP-alpha-D-galactose (R00291, EC 5.1.3.2). Catalysed by UDP-glucose 4-epimerase: galE (KEC45_07415).
* UDP-N-acetyl-alpha-D-glucosamine <=> UDP-N-acetyl-D-mannosamine (R00420, EC 5.1.3.14). Catalysed by UDP-N-acetylglucosamine 2-epimerase (non-hydrolysing): wecB (KEC45_07270).
* N-Acetyl-D-glucosamine 6-phosphate => D-Glucosamine 6-phosphate. N-Acetyl-D-glucosamine 6-phosphate + H2O <=> D-Glucosamine 6-phosphate + Acetate (R02059, EC 3.5.1.25). Catalysed by N-acetylglucosamine-6-phosphate deacetylase: nagA (KEC45_12650).
* N-Acetyl-D-glucosamine => N-Acetyl-D-glucosamine 6-phosphate. Protein N(pi)-phospho-L-histidine + N-Acetyl-D-glucosamine <=> Protein histidine + N-Acetyl-D-glucosamine 6-phosphate (R05199, EC 2.7.1.193). Catalysed by N-acetylglucosamine PTS system EIICBA or EIICB component: nagE (KEC45_12660).
* N-Acetyl-D-glucosamine => N-Acetyl-alpha-D-glucosamine 1-phosphate. N-Acetyl-D-glucosamine + ATP <=> N-Acetyl-alpha-D-glucosamine 1-phosphate + ADP (R08968, EC 2.7.1.162, 2.7.1.-). Catalysed by N-acetylmuramate 1-kinase: KEC45_16335.
* Chitobiose => N-Acetyl-D-glucosamine. Chitobiose + H2O <=> 2 N-Acetyl-D-glucosamine (R00022, EC 3.2.1.52). Catalysed by beta-N-acetylhexosaminidase: nagZ (KEC45_08195); hexosaminidase: KEC45_12635.
* alpha-D-Glucose 6-phosphate <=> beta-D-Fructose 6-phosphate (R02740, EC 5.3.1.9). Catalysed by glucose-6-phosphate isomerase: pgi (KEC45_08755).
* alpha-D-Glucose 6-phosphate <=> D-Fructose 6-phosphate (R13199, EC 5.3.1.9). Catalysed by glucose-6-phosphate isomerase: pgi.
* D-Glucose 1-phosphate => dTDP-glucose. dTTP + D-Glucose 1-phosphate <=> Diphosphate + dTDP-glucose (R02328, EC 2.7.7.24). Catalysed by glucose-1-phosphate thymidylyltransferase: rfbA (KEC45_07430).
* D-Fructose => D-Fructose 6-phosphate. ATP + D-Fructose <=> ADP + D-Fructose 6-phosphate (R00760, EC 2.7.1.4). Catalysed by fructokinase: KEC45_00075, KEC45_02250.

Name of this pathway: Amino sugar and nucleotide sugar metabolism - Sphingopyxis sp. USTB-05
KEGG pathway spus00520
Class: Metabolism > Glycan biosynthesis and metabolism

Modules complete in this genome:
* UDP-Gal biosynthesis, Gal => UDP-Gal (M00554)
* UDP-GlcNAc biosynthesis, prokaryotes, Fru-6P => UDP-GlcNAc (M00909)
* UDP-MurNAc biosynthesis, Fru-6P => UDP-MurNAc (M00995)
* UDP-GlcA/GalA biosynthesis, UDP-Glc => UDP-GlcA => UDP-GalA (M00999)
* GDP-Man biosynthesis, Fru-6P => GDP-Man (M01000)
